196620.5 (emmamglass/PATHGENN): beta-Alanine metabolism
Organism: Staphylococcus aureus subsp. aureus MW2
5 reactions and 7 genes.
The model file names no subsystems; reactions are grouped by the subsystem or pathway that their identifiers have in BiGG, VMH, KEGG or MetaCyc, so a group may be only a fragment of its pathway.
The model names genes by KEGG entries, such as dex:HWD60_13890. These are probably homologs, not this organism's own genes.

- 3-Hydroxypropanoyl-CoA <=> Acrylyl-CoA + H2O in the cytosol. 3-Hydroxypropionyl-CoA hydro-lyase (EC 4.2.1.116, 4.2.1.17), encoded by dex:HWD60_13890.
- L-Aspartate + H+ => beta-Alanine + CO2 in the cytosol. L-Aspartate 1-Carboxy-Lyase (Beta-Alanine-Forming) (EC 4.1.1.11, 4.1.1.15), encoded by sam:MW2516.
- 2-Oxoglutarate + beta-Alanine <=> L-Glutamate + 3-Oxopropanoate in the cytosol. 3-Aminopropanoate:2-oxoglutarate aminotransferase (EC 2.6.1.19, 2.6.1.55), encoded by sam:MW2523.
- 3-Aminopropanal + H2O + NAD <=> NADH + 2 H+ + beta-Alanine in the cytosol. 3-aminopropanal:NAD+ oxidoreductase (EC 1.2.1.-, 1.2.1.19, 1.2.1.3), encoded by sam:MW1861 or sau:SA0162 or sam:MW2046.
- ATP + beta-Alanine + Pantoate => PPi + AMP + 2 H+ + PAN in the cytosol. Pantoate:Beta-Alanine Ligase (Amp-Forming) (EC 6.3.2.1), encoded by sam:MW2517.